One subsystem of Gut microbiome atlas model msp_0567, a genome-scale metabolic model of Firmicutes bacterium CAG:475 (metagenomic species pangenome msp_0567): 8 reactions.
The model file names no subsystems; reactions are grouped by the subsystem or pathway that their identifiers have in BiGG, VMH, KEGG or MetaCyc, so a group may be only a fragment of its pathway.

- 2 Cytochrome c3+ + L-Lactate -> Pyruvate + 2 H+ + 2 Cytochrome c2+ in the cytosol. (S)-Lactate:ferricytochrome-c 2-oxidoreductase (EC 1.1.2.3), no gene assigned.
- CoA + Pyruvate -> Acetyl-CoA + Formate in the cytosol. Acetyl-CoA:formate C-acetyltransferase (EC 2.3.1.54), no gene assigned.
- NAD + L-Malate <-> NADH + CO2 + Pyruvate in the cytosol. (S)-Malate:NADP+ oxidoreductase(oxaloacetate-decarboxylating) (EC 1.1.1.38, 1.1.1.39, 1.1.1.40, 4.1.1.3), no gene assigned.
- NADP + L-Malate <-> NADPH + CO2 + Pyruvate in the cytosol. (S)-Malate:NADP+ oxidoreductase(oxaloacetate-decarboxylating) (EC 1.1.1.38, 1.1.1.39, 1.1.1.40, 4.1.1.3), no gene assigned.
- PPi + AMP + Phosphoenolpyruvate -> ATP + Phosphate + Pyruvate + H+ in the cytosol. ATP:pyruvate,orthophosphate phosphotransferase (EC 2.7.9.1), no gene assigned.
- Oxaloacetate + H+ -> CO2 + Pyruvate in the cytosol. Oxaloacetate carboxy-lyase (EC 4.1.1.3), no gene assigned.
- H2O + (R)-S-Lactoylglutathione -> GSH + H+ + D-Lactate in the cytosol. S-(2-Hydroxyacyl)glutathione hydrolase (EC 3.1.2.6), no gene assigned.
- CO2 + Acetate + 2 H+ + Ferrocytochrome b1 -> H2O + Pyruvate + Ferricytochrome b1 in the cytosol. Pyruvate:ferricytochrome-b1 oxidoreductase (EC 1.2.2.2), no gene assigned.

Subsystem: Pyruvate metabolism